One subsystem of EMBL GEMs Campylobacter upsaliensis DSM 5365, a genome-scale metabolic model of Campylobacter upsaliensis DSM 5365: 5 reactions and 3 genes.
The model file names no subsystems; reactions are grouped by the subsystem or pathway that their identifiers have in BiGG, VMH, KEGG or MetaCyc, so a group may be only a fragment of its pathway.

- L-alanine-L-glutamate + H2O → L-Alanine + L-Glutamate in the cytosol. L-alanyl-gamma-L-glutamate peptidase (EC 3.4.13.18), encoded by WP_027303568.1.
- H2O + Two disacharide linked murein units, tripeptide crosslinked tetrapeptide (A2pm->D-ala) (middle of chain) → Two linked disacharide tetrapeptide and tripeptide murein units (uncrosslinked, middle of chain) in the periplasm. Murein D,D-endopeptidase (murein3px4p) (periplasm), no gene assigned.
- Two linked disacharide tetrapeptide and tripeptide murein units (uncrosslinked, middle of chain) → N-Acetyl-D-glucosamine(anhydrous)N-Acetylmuramyl-tripeptide + N-Acetyl-D-glucosamine(anhydrous)N-Acetylmuramyl-tetrapeptide in the periplasm. Murein lytic transglycosylase (murein4p3p) (periplasm), encoded by WP_027304025.1 or WP_027304647.1.
- N-Acetyl-D-glucosamine(anhydrous)N-Acetylmuramyl-tripeptide + H2O → L-alanine-D-glutamate-meso-2,6-diaminoheptanedioate + N-Acetyl-D-glucosamine(anhydrous)N-Acetylmuramic acid in the periplasm. N-Acetyl-D-glucosamine(anhydrous)N-Acetylmuramyl-tripeptide amidase (periplasm), no gene assigned.
- N-Acetyl-D-glucosamine(anhydrous)N-Acetylmuramyl-tetrapeptide + H2O → D-Alanine + N-Acetyl-D-glucosamine(anhydrous)N-Acetylmuramyl-tripeptide in the periplasm. N-Acetyl-D-glucosamine(anhydrous)N-Acetylmuramyl-tetrapeptide L,D-carboxypeptidase (periplasmic), no gene assigned.

Genes: WP_027303568.1, WP_027304025.1, WP_027304647.1

Subsystem: Murein Recycling